A KEGG organism pathway
Organism: Vibrio sp. sp1 (Prokaryotes > Bacteria > other Gammaproteobacteria > Vibrio)
The steps and any description are KEGG's general ones. This genome's genes are matched to them by orthology.

Reactions
- Propenoyl-CoA <=> 3-Hydroxypropionyl-CoA. 3-Hydroxypropionyl-CoA <=> Propenoyl-CoA + H2O (R03045, EC 4.2.1.17). Catalysed by 3-hydroxyacyl-CoA dehydrogenase / enoyl-CoA hydratase / 3-hydroxybutyryl-CoA epimerase: fadJ (H9L11_02155); 3-hydroxyacyl-CoA dehydrogenase / enoyl-CoA hydratase / 3-hydroxybutyryl-CoA epimerase / enoyl-CoA isomerase: fadB (H9L11_06975).
- 3-Oxopropanoate => Acetyl-CoA. 3-Oxopropanoate + CoA + NAD+ <=> Acetyl-CoA + CO2 + NADH + H+ (R00705, EC 1.2.1.18, 1.2.1.27). Catalysed by malonate-semialdehyde dehydrogenase (acetylating) / methylmalonate-semialdehyde dehydrogenase: H9L11_20055, H9L11_22240.
- 3-Oxopropanoate => Acetyl-CoA. 3-Oxopropanoate + CoA + NADP+ <=> Acetyl-CoA + CO2 + NADPH + H+ (R00706, EC 1.2.1.18). Catalysed by malonate-semialdehyde dehydrogenase (acetylating) / methylmalonate-semialdehyde dehydrogenase: H9L11_20055, H9L11_22240.
- beta-Alanine <=> 3-Oxopropanoate. beta-Alanine + 2-Oxoglutarate <=> 3-Oxopropanoate + L-Glutamate (R00908, EC 2.6.1.19). Catalysed by 4-aminobutyrate aminotransferase / (S)-3-amino-2-methylpropionate transaminase / 5-aminovalerate transaminase: gabT (H9L11_13705).
- beta-Alanine => Pantothenate. ATP + (R)-Pantoate + beta-Alanine <=> AMP + Diphosphate + Pantothenate (R02473, EC 6.3.2.1). Catalysed by pantoate--beta-alanine ligase: panC (H9L11_03600).
- 3-Aminopropanal => beta-Alanine. 3-Aminopropanal + NAD+ + H2O <=> beta-Alanine + NADH + H+ (R00904, EC 1.2.1.3). Catalysed by aldehyde dehydrogenase (NAD+): H9L11_18765.
- 4-Aminobutyraldehyde => 4-Aminobutanoate. 4-Aminobutyraldehyde + NAD+ + H2O <=> 4-Aminobutanoate + NADH + H+ (R02549, EC 1.2.1.3). Catalysed by aldehyde dehydrogenase (NAD+): H9L11_18765.

Name of this pathway: beta-Alanine metabolism - Vibrio sp. sp1
KEGG pathway vip00410
Class: Metabolism > Metabolism of other amino acids
